Fatty acid biosynthesis in Bradyrhizobium sp. (strain BTAi1 / ATCC BAA-1182)
Subsystem of Path2Models BMID000000141758, a genome-scale metabolic model of Bradyrhizobium sp. (strain BTAi1 / ATCC BAA-1182). It holds 44 reactions and 47 genes.
The model assigns no subsystems; reactions are grouped by the KEGG pathway of their KEGG reaction, so a group may be only a fragment of its pathway. Arrows are two-way because the pipeline did not curate directions.

1. R07765 (MNXR1839_i), EC 1.3.1.93
   H(+) + NADH(2-) + (2E)-Octadecenoyl-[acp] <-> Octadecanoyl-[acyl-carrier protein] + NAD(+)  (intracellular)
   Genes: BBta_0066 or BBta_2468 or BBta_2653
   KEGG R07765

2. Hexadecanoyl-[acyl-carrier protein]:malonyl-CoA C-acyltransferase(decarboxylating, oxoacyl- and enoyl-reducing) (MNXR1835_i), EC 1.3.1.9, 2.3.1.86
   H(+) + NADH(2-) + trans-Hexadec-2-enoyl-[acp] <-> NAD(+) + palmitoyl-[acyl-carrier protein]  (intracellular)
   Genes: BBta_0066 or BBta_2468 or BBta_2653
   KEGG R04969

3. R07762 (MNXR36453_i), EC 2.3.1.179, 2.3.1.199, 2.3.1.41
   CO(2) + 3-Oxostearoyl-[acp] + holo-[acyl-carrier protein] <-> carboxyacetyl-[acyl-carrier protein] + palmitoyl-[acyl-carrier protein]  (intracellular)
   Genes: BBta_3519 or BBta_3520 or BBta_3820 or BBta_0068
   KEGG R07762

4. Hexadecanoyl-[acyl-carrier protein:malonyl-CoA C-acyltransferase(decarboxylating, oxoacyl- and enoyl-reducing and thioester-hydrolysing) (MNXR1836_i), EC 1.3.1.10, 2.3.1.85
   H(+) + trans-Hexadec-2-enoyl-[acp] + NADPH <-> NADP(+) + palmitoyl-[acyl-carrier protein]  (intracellular)
   Genes: BBta_0066 or BBta_2468 or BBta_2653
   KEGG R04970

5. R07763 (MNXR192_i), EC 1.1.1.100
   H(+) + 3-Oxostearoyl-[acp] + NADPH <-> 3-Hydroxyoctadecanoyl-[acp] + NADP(+)  (intracellular)
   Genes: BBta_1210 or BBta_1212 or BBta_3549 or BBta_3818 or BBta_4242 or BBta_6963 or BBta_6964 or BBta_7764
   KEGG R07763

6. R07764 (MNXR148_i), EC 4.2.1.134
   H2O + (2E)-Octadecenoyl-[acp] <-> 3-Hydroxyoctadecanoyl-[acp]  (intracellular)
   Genes: BBta_3521 or BBta_4507
   KEGG R07764

7. (3R)-3-Hydroxypalmitoyl-[acyl-carrier-protein]:NADP+ oxidoreductase (MNXR190_i), EC 1.1.1.100, 2.3.1.85, 2.3.1.86
   H(+) + 3-oxopalmitoyl-[acyl-carrier protein] + NADPH <-> (3R)-3-Hydroxypalmitoyl-[acyl-carrier protein] + NADP(+)  (intracellular)
   Genes: BBta_1210 or BBta_1212 or BBta_3549 or BBta_3818 or BBta_4242 or BBta_6963 or BBta_6964 or BBta_7764
   KEGG R04543

8. (3R)-3-Hydroxypalmitoyl-[acyl-carrier-protein] hydro-lyase (MNXR146_i), EC 2.3.1.85, 2.3.1.86, 4.2.1.59, 4.2.1.61
   H2O + trans-Hexadec-2-enoyl-[acp] <-> (3R)-3-Hydroxypalmitoyl-[acyl-carrier protein]  (intracellular)
   Genes: BBta_0069 or BBta_2720 or BBta_3521 or BBta_4507
   KEGG R04544

9. (3R)-3-Hydroxytetradecanoyl-[acyl-carrier-protein]:NADP+ oxidoreductase (MNXR188_i), EC 1.1.1.100, 2.3.1.85, 2.3.1.86
   H(+) + 3-Oxotetradecanoyl-[acp] + NADPH <-> (3R)-3-Hydroxytetradecanoyl-[acyl-carrier protein] + NADP(+)  (intracellular)
   Genes: BBta_1210 or BBta_1212 or BBta_3549 or BBta_3818 or BBta_4242 or BBta_6963 or BBta_6964 or BBta_7764
   KEGG R04566

10. (3R)-3-Hydroxypalmitoyl-[acyl-carrier-protein] hydro-lyase (MNXR144_i), EC 2.3.1.85, 2.3.1.86, 4.2.1.59, 4.2.1.61
   H2O + trans-Tetradec-2-enoyl-[acp] <-> (3R)-3-Hydroxytetradecanoyl-[acyl-carrier protein]  (intracellular)
   Genes: BBta_0069 or BBta_2720 or BBta_3521 or BBta_4507
   KEGG R04568

11. (3R)-3-Hydroxydodecanoyl-[acyl-carrier-protein]:NADP+ oxidoreductase (MNXR186_i), EC 1.1.1.100, 2.3.1.85, 2.3.1.86
   H(+) + 3-Oxododecanoyl-[acp] + NADPH <-> (R)-3-Hydroxydodecanoyl-[acp] + NADP(+)  (intracellular)
   Genes: BBta_1210 or BBta_1212 or BBta_3549 or BBta_3818 or BBta_4242 or BBta_6963 or BBta_6964 or BBta_7764
   KEGG R04964

12. (3R)-3-Hydroxybutanoyl-[acyl-carrier-protein] hydro-lyase (MNXR142_i), EC 2.3.1.85, 2.3.1.86, 4.2.1.58, 4.2.1.59, 4.2.1.60, 4.2.1.61
   H2O + trans-Dodec-2-enoyl-[acp] <-> (R)-3-Hydroxydodecanoyl-[acp]  (intracellular)
   Genes: BBta_0069 or BBta_2720 or BBta_3521 or BBta_4507
   KEGG R04965

13. (3R)-3-Hydroxydecanoyl-[acyl-carrier-protein]:NADP+ oxidoreductase (MNXR185_i), EC 1.1.1.100, 2.3.1.85, 2.3.1.86
   H(+) + 3-Oxodecanoyl-[acp] + NADPH <-> (3R)-3-Hydroxydecanoyl-[acyl-carrier protein] + NADP(+)  (intracellular)
   Genes: BBta_1210 or BBta_1212 or BBta_3549 or BBta_3818 or BBta_4242 or BBta_6963 or BBta_6964 or BBta_7764
   KEGG R04534

14. (3R)-3-Hydroxybutanoyl-[acyl-carrier-protein] hydro-lyase (MNXR141_i), EC 2.3.1.85, 2.3.1.86, 4.2.1.58, 4.2.1.59, 4.2.1.60, 4.2.1.61
   H2O + trans-Dec-2-enoyl-[acp] <-> (3R)-3-Hydroxydecanoyl-[acyl-carrier protein]  (intracellular)
   Genes: BBta_0069 or BBta_2720 or BBta_3521 or BBta_4507
   KEGG R04535

15. (3R)-3-Hydroxyoctanoyl-[acyl-carrier-protein]:NADP+ oxidoreductase (MNXR196_i), EC 1.1.1.100, 2.3.1.85, 2.3.1.86
   H(+) + 3-Oxooctanoyl-[acp] + NADPH <-> (3R)-3-Hydroxyoctanoyl-[acyl-carrier protein] + NADP(+)  (intracellular)
   Genes: BBta_1210 or BBta_1212 or BBta_3549 or BBta_3818 or BBta_4242 or BBta_6963 or BBta_6964 or BBta_7764
   KEGG R04536

16. (3R)-3-Hydroxybutanoyl-[acyl-carrier-protein] hydro-lyase (MNXR152_i), EC 2.3.1.85, 2.3.1.86, 4.2.1.58, 4.2.1.59, 4.2.1.61
   H2O + trans-Oct-2-enoyl-[acp] <-> (3R)-3-Hydroxyoctanoyl-[acyl-carrier protein]  (intracellular)
   Genes: BBta_0069 or BBta_2720 or BBta_3521 or BBta_4507
   KEGG R04537

17. (3R)-3-Hydroxyhexanoyl-[acyl-carrier-protein]:NADP+ oxidoreductase (MNXR195_i), EC 1.1.1.100, 2.3.1.85, 2.3.1.86
   H(+) + 3-Oxohexanoyl-[acp] + NADPH <-> (R)-3-Hydroxyhexanoyl-[acp] + NADP(+)  (intracellular)
   Genes: BBta_1210 or BBta_1212 or BBta_3549 or BBta_3818 or BBta_4242 or BBta_6963 or BBta_6964 or BBta_7764
   KEGG R04953

18. (3R)-3-Hydroxybutanoyl-[acyl-carrier-protein] hydro-lyase (MNXR151_i), EC 2.3.1.85, 2.3.1.86, 4.2.1.58, 4.2.1.59
   H2O + trans-Hex-2-enoyl-[acp] <-> (R)-3-Hydroxyhexanoyl-[acp]  (intracellular)
   Genes: BBta_0069 or BBta_2720 or BBta_3521 or BBta_4507
   KEGG R04954

19. (3R)-3-Hydroxybutanoyl-[acyl-carrier protein]:NADP+ oxidoreductase (MNXR15709_i), EC 1.1.1.100, 2.3.1.85, 2.3.1.86
   H(+) + acetoacetyl-[acyl-carrier protein] + NADPH <-> NADP(+) + (3R)-3-Hydroxybutanoyl-[acyl-carrier protein]  (intracellular)
   Genes: BBta_1210 or BBta_1212 or BBta_3549 or BBta_3818 or BBta_4242 or BBta_6963 or BBta_6964 or BBta_7764
   KEGG R04533

20. (3R)-3-Hydroxybutanoyl-[acyl-carrier-protein] hydro-lyase (MNXR7646_i), EC 4.2.1.58, 4.2.1.59
   H2O + But-2-enoyl-[acyl-carrier protein] <-> (3R)-3-Hydroxybutanoyl-[acyl-carrier protein]  (intracellular)
   Genes: BBta_0069 or BBta_2720 or BBta_3521 or BBta_4507
   KEGG R04428

21. Tetradecanoyl-[acyl-carrier protein]:malonyl-CoA C-acyltransferase(decarboxylating, oxoacyl- and enoyl-reducing and thioester-hydrolysing) (MNXR1832_i), EC 1.3.1.10, 2.3.1.85
   H(+) + trans-Tetradec-2-enoyl-[acp] + NADPH <-> NADP(+) + myristoyl-[acyl-carrier protein]  (intracellular)
   Genes: BBta_0066 or BBta_2468 or BBta_2653
   KEGG R04967

22. Tetradecanoyl-[acyl-carrier protein]:malonyl-[acyl-carrier-protein] C-acyltransferase (decarboxylating) (MNXR36129_i), EC 2.3.1.179, 2.3.1.180, 2.3.1.41, 2.3.1.85, 2.3.1.86
   CO(2) + 3-oxopalmitoyl-[acyl-carrier protein] + holo-[acyl-carrier protein] <-> carboxyacetyl-[acyl-carrier protein] + myristoyl-[acyl-carrier protein]  (intracellular)
   Genes: BBta_3519 or BBta_3520 or BBta_3820 or BBta_0068
   KEGG R04968

23. Acyl-[acyl-carrier-protein]:malonyl-[acyl-carrier-protein] C-acyltransferase (decarboxylating) (MNXR36022_i), EC 2.3.1.179, 2.3.1.180, 2.3.1.41, 2.3.1.85, 2.3.1.86
   acetyl-[acyl-carrier protein] + carboxyacetyl-[acyl-carrier protein] <-> acetoacetyl-[acyl-carrier protein] + CO(2) + holo-[acyl-carrier protein]  (intracellular)
   Genes: BBta_4631 or BBta_0068 or BBta_3519 or BBta_3520 or BBta_3820
   KEGG R04355

24. acetyl-CoA:[acyl-carrier-protein] S-acetyltransferase (MNXR35617_i), EC 2.3.1.179, 2.3.1.180, 2.3.1.38, 2.3.1.41, 2.3.1.85, 2.3.1.86
   CoA + acetyl-[acyl-carrier protein] <-> acetyl-CoA(4-) + holo-[acyl-carrier protein]  (intracellular)
   Genes: BBta_4631 or MetaCyc_GJBR_651_MONOMER or MetaCyc_GJBR_915_MONOMER or MetaCyc_GJBR_935_MONOMER or MetaCyc_GJBR_2349_MONOMER or MetaCyc_GJBR_2781_MONOMER or MetaCyc_GJBR_3915_MONOMER or MetaCyc_GJBR_4189_MONOMER or MetaCyc_GJBR_6837_MONOMER or MetaCyc_GJBR_7189_MONOMER or MetaCyc_GJBR_7276_MONOMER
   KEGG R01624

25. dodecanoyl-[acyl-carrier-protein]:malonyl-[acyl-carrier-protein] C-acyltransferase (decarboxylating) (MNXR54913_i), EC 2.3.1.179, 2.3.1.180, 2.3.1.41, 2.3.1.85, 2.3.1.86
   CO(2) + 3-Oxotetradecanoyl-[acp] + holo-[acyl-carrier protein] <-> carboxyacetyl-[acyl-carrier protein] + a dodecanoyl-[acp]  (intracellular)
   Genes: BBta_3519 or BBta_3520 or BBta_3820 or BBta_0068
   KEGG R04726

26. Dodecanoyl-[acyl-carrier protein]:malonyl-CoA C-acyltransferase(decarboxylating, oxoacyl- and enoyl-reducing) (MNXR55308_i), EC 1.3.1.9, 2.3.1.86
   H(+) + NADH(2-) + trans-Dodec-2-enoyl-[acp] <-> a dodecanoyl-[acp] + NAD(+)  (intracellular)
   Genes: BBta_0066 or BBta_2468 or BBta_2653
   KEGG R04724

27. Dodecanoyl-[acyl-carrier protein]: malonyl-CoA C-acyltransferase(decarboxylating, oxoacyl- and enoyl-reducing and thioester-hydrolysing) (MNXR55309_i), EC 1.3.1.10, 2.3.1.85
   H(+) + trans-Dodec-2-enoyl-[acp] + NADPH <-> NADP(+) + a dodecanoyl-[acp]  (intracellular)
   Genes: BBta_0066 or BBta_2468 or BBta_2653
   KEGG R04725

28. Dodecanoyl-[acyl-carrier-protein] hydrolase (MNXR36855_i), EC 3.1.2.14, 3.1.2.21
   H2O + a dodecanoyl-[acp] <-> H(+) + laurate + holo-[acyl-carrier protein]  (intracellular)
   KEGG R04014

29. Decanoyl-[acyl-carrier protein]:malonyl-[acyl-carrier-protein] C-acyltransferase (decarboxylating) (MNXR36128_i), EC 2.3.1.179, 2.3.1.180, 2.3.1.41, 2.3.1.85, 2.3.1.86
   CO(2) + 3-Oxododecanoyl-[acp] + holo-[acyl-carrier protein] <-> decanoyl-[acyl-carrier protein] + carboxyacetyl-[acyl-carrier protein]  (intracellular)
   Genes: BBta_3519 or BBta_3520 or BBta_3820 or BBta_0068
   KEGG R04963

30. Decanoyl-[acyl-carrier protein]:malonyl-CoA C-acyltransferase(decarboxylating, oxoacyl- and enoyl-reducing) (MNXR1825_i), EC 1.3.1.9, 2.3.1.86
   H(+) + NADH(2-) + trans-Dec-2-enoyl-[acp] <-> decanoyl-[acyl-carrier protein] + NAD(+)  (intracellular)
   Genes: BBta_0066 or BBta_2468 or BBta_2653
   KEGG R04961

31. Decanoyl-[acyl-carrier protein]:malonyl-CoA C-acyltransferase(decarboxylating, oxoacyl- and enoyl-reducing and thioester-hydrolysing) (MNXR1826_i), EC 1.3.1.10, 2.3.1.85
   H(+) + trans-Dec-2-enoyl-[acp] + NADPH <-> decanoyl-[acyl-carrier protein] + NADP(+)  (intracellular)
   Genes: BBta_0066 or BBta_2468 or BBta_2653
   KEGG R04962

32. Octanoyl-[acyl-carrier protein]:malonyl-CoA C-acyltransferase(decarboxylating, oxoacyl- and enoyl-reducing and thioester-hydrolysing) (MNXR1848_i), EC 1.3.1.10, 2.3.1.85
   H(+) + trans-Oct-2-enoyl-[acp] + NADPH <-> NADP(+) + octanoyl-[acyl-carrier protein]  (intracellular)
   Genes: BBta_0066 or BBta_2468 or BBta_2653
   KEGG R04959

33. Hexanoyl-[acyl-carrier protein]:oxoacyl- and enoyl-reducing and thioester-hydrolysing) (MNXR1846_i), EC 1.3.1.10, 2.3.1.85
   H(+) + trans-Hex-2-enoyl-[acp] + NADPH <-> Hexanoyl-[acp] + NADP(+)  (intracellular)
   Genes: BBta_0066 or BBta_2468 or BBta_2653
   KEGG R04956

34. hexanoyl-[acyl-carrier protein]:malonyl-[acyl-carrier-protein] C-acyltransferase (decarboxylating) (MNXR36126_i), EC 2.3.1.179, 2.3.1.180, 2.3.1.41, 2.3.1.85, 2.3.1.86
   CO(2) + 3-Oxooctanoyl-[acp] + holo-[acyl-carrier protein] <-> carboxyacetyl-[acyl-carrier protein] + Hexanoyl-[acp]  (intracellular)
   Genes: BBta_3519 or BBta_3520 or BBta_3820 or BBta_0068
   KEGG R04957

35. Hexanoyl-[acyl-carrier protein]:malonyl-CoA C-acyltransferase(decarboxylating, oxoacyl- and enoyl-reducing) (MNXR1845_i), EC 1.3.1.9, 2.3.1.86
   H(+) + NADH(2-) + trans-Hex-2-enoyl-[acp] <-> Hexanoyl-[acp] + NAD(+)  (intracellular)
   Genes: BBta_0066 or BBta_2468 or BBta_2653
   KEGG R04955

36. Tetradecanoyl-[acyl-carrier protein]:malonyl-CoA C-acyltransferase(decarboxylating, oxoacyl- and enoyl-reducing) (MNXR1831_i), EC 1.3.1.9, 2.3.1.86
   H(+) + NADH(2-) + trans-Tetradec-2-enoyl-[acp] <-> myristoyl-[acyl-carrier protein] + NAD(+)  (intracellular)
   Genes: BBta_0066 or BBta_2468 or BBta_2653
   KEGG R04966

37. Octanoyl-[acyl-carrier protein]:malonyl-CoA C-acyltransferase(decarboxylating, oxoacyl- and enoyl-reducing) (MNXR1847_i), EC 1.3.1.9, 2.3.1.86
   H(+) + NADH(2-) + trans-Oct-2-enoyl-[acp] <-> NAD(+) + octanoyl-[acyl-carrier protein]  (intracellular)
   Genes: BBta_0066 or BBta_2468 or BBta_2653
   KEGG R04958

38. Butyryl-[acyl-carrier protein]:malonyl-CoA C-acyltransferase(decarboxylating, oxoacyl- and enoyl-reducing) (MNXR1843_i), EC 1.3.1.9, 2.3.1.86
   H(+) + NADH(2-) + But-2-enoyl-[acyl-carrier protein] <-> Butyryl-[acp] + NAD(+)  (intracellular)
   Genes: BBta_0066 or BBta_2468 or BBta_2653
   KEGG R04429

39. butyryl-[acyl-carrier protein]:malonyl-[acyl-carrier-protein] C-acyltransferase (decarboxylating) (MNXR36125_i), EC 2.3.1.179, 2.3.1.180, 2.3.1.41, 2.3.1.85, 2.3.1.86
   CO(2) + 3-Oxohexanoyl-[acp] + holo-[acyl-carrier protein] <-> carboxyacetyl-[acyl-carrier protein] + Butyryl-[acp]  (intracellular)
   Genes: BBta_3519 or BBta_3520 or BBta_3820 or BBta_0068
   KEGG R04952

40. Butyryl-[acyl-carrier protein]:malonyl-CoA C-acyltransferase(decarboxylating, oxoacyl- and enoyl-reducing and thioester-hydrolysing) (MNXR1844_i), EC 1.3.1.10
   H(+) + But-2-enoyl-[acyl-carrier protein] + NADPH <-> Butyryl-[acp] + NADP(+)  (intracellular)
   Genes: BBta_0066 or BBta_2468 or BBta_2653
   KEGG R04430

41. Octanoyl-[acyl-carrier protein]:malonyl-[acyl-carrier-protein] C-acyltransferase (decarboxylating) (MNXR36127_i), EC 2.3.1.179, 2.3.1.180, 2.3.1.41, 2.3.1.85, 2.3.1.86
   CO(2) + 3-Oxodecanoyl-[acp] + holo-[acyl-carrier protein] <-> carboxyacetyl-[acyl-carrier protein] + octanoyl-[acyl-carrier protein]  (intracellular)
   Genes: BBta_3519 or BBta_3520 or BBta_3820 or BBta_0068
   KEGG R04960

42. Malonyl-CoA:[acyl-carrier-protein] S-malonyltransferase (MNXR35619_i), EC 2.3.1.0, 2.3.1.39, 2.3.1.85, 2.3.1.86
   CoA + carboxyacetyl-[acyl-carrier protein] <-> malonyl-CoA(5-) + holo-[acyl-carrier protein]  (intracellular)
   Genes: BBta_3817
   KEGG R01626

43. Acetyl-CoA:carbon-dioxide ligase (ADP-forming) (MNXR358_i), EC 6.4.1.2
   H(+) + malonyl-CoA(5-) + ADP + phosphate <-> acetyl-CoA(4-) + ATP + bicarbonate  (intracellular)
   Genes: BBta_0095 or BBta_2437 or BBta_4215 or BBta_4216 or BBta_7576
   KEGG R00742

44. Palmitate:CoA ligase (AMP-forming) (MNXR2003_i), EC 6.2.1.12, 6.2.1.3
   diphosphate(3-) + AMP + palmitoyl-CoA <-> palmitate + CoA + ATP  (intracellular)
   Genes: BBta_0674 or BBta_0681 or BBta_0779 or BBta_0952 or BBta_2927 or BBta_5715 or BBta_7073 or MetaCyc_GJBR_1070_MONOMER or MetaCyc_GJBR_1942_MONOMER or MetaCyc_GJBR_2784_MONOMER or MetaCyc_GJBR_6832_MONOMER
   KEGG R01280

Genes: BBta_0066, BBta_2468, BBta_2653, BBta_3521, BBta_4507, BBta_3519, BBta_3520, BBta_3820, BBta_0068, BBta_1210, BBta_1212, BBta_3549, BBta_3818, BBta_4242, BBta_6963, BBta_6964, BBta_7764, BBta_4631, MetaCyc_GJBR_651_MONOMER, MetaCyc_GJBR_915_MONOMER, MetaCyc_GJBR_935_MONOMER, MetaCyc_GJBR_2349_MONOMER, MetaCyc_GJBR_2781_MONOMER, MetaCyc_GJBR_3915_MONOMER, MetaCyc_GJBR_4189_MONOMER, MetaCyc_GJBR_6837_MONOMER, MetaCyc_GJBR_7189_MONOMER, MetaCyc_GJBR_7276_MONOMER, BBta_0069, BBta_2720, BBta_3817, BBta_0674, BBta_0681, BBta_0779, BBta_0952, BBta_2927, BBta_5715, BBta_7073, MetaCyc_GJBR_1070_MONOMER, MetaCyc_GJBR_1942_MONOMER, MetaCyc_GJBR_2784_MONOMER, MetaCyc_GJBR_6832_MONOMER, BBta_0095, BBta_2437, BBta_4215, BBta_4216, BBta_7576